# Cardiolipin Biosynthesis CL(10:0/i-14:0/i-14:0/18:2(9Z,11Z)) (SMP0181243, PW182935)

Organism: Homo sapiens
Category: Metabolite Pathway / Metabolic

## Reactions among these elements
1. Dihydroxyacetone phosphate + NADH => Glycerol 3-phosphate + NAD; enzyme: Glycerol-3-phosphate dehydrogenase [NAD(+)], cytoplasmic (GPD1)
2. Decanoyl-CoA + Glycerol 3-phosphate => Coenzyme A + LysoPA(10:0/0:0); enzyme: Glycerol-3-phosphate acyltransferase (GPAM), glycerol-3-phosphate acyltransferase
3. LysoPA(10:0/0:0) + Isotetradecanoyl-CoA => Coenzyme A + PA(10:0/i-14:0); enzyme: 1-Acyl-sn-glycerol-3-phosphate acyltransferase epsilon

## Proteins
Glycerol-3-phosphate dehydrogenase [NAD(+)], cytoplasmic (GPD1, P21695); 1-Acyl-sn-glycerol-3-phosphate acyltransferase epsilon (AGPAT5, Q9NUQ2); Phosphatidate cytidylyltransferase 2 (CDS2, O95674); CDP-diacylglycerol--glycerol-3-phosphate 3-phosphatidyltransferase, mitochondrial (PGS1, Q32NB8); Phosphatidylglycerophosphatase and protein-tyrosine phosphatase 1 (PTPMT1, Q8WUK0); Cardiolipin synthase (CRLS1, Q9UJA2); Glycerol-3-phosphate acyltransferase

## Genes in the diagram
GPAM

## Metabolites
CDP-DG(i-14:0/18:2(9Z,11Z)); Coenzyme A; Cytidine monophosphate; Cytidine triphosphate; Decanoyl-CoA; Dihydroxyacetone phosphate; Glycerol 3-phosphate; Hydrogen Ion; Isotetradecanoyl-CoA; LysoPA(10:0/0:0); NAD; NADH; PA(10:0/i-14:0); PG(16:0/16:0); Phosphate; Pyrophosphate; Water

## Summary
Cardiolipin (CL) is an important component of the inner mitochondrial membrane where it constitutes about 20% of the total lipid composition. It is essential for the optimal function of numerous enzymes that are involved in mitochondrial energy metabolism (Wikipedia). Cardiolipin biosynthesis occurs mainly in the mitochondria, but there also exists an alternative synthesis route for CDP-diacylglycerol that takes place in the endoplasmic reticulum. This second route may supplement this pathway. All membrane-localized enzymes are coloured dark green in the image. First, dihydroxyacetone phosphate (or glycerone phosphate) from glycolysis is used by the cytosolic enzyme glycerol-3-phosphate dehydrogenase [NAD(+)] to synthesize sn-glycerol 3-phosphate. Second, the mitochondrial outer membrane enzyme glycerol-3-phosphate acyltransferase esterifies an acyl-group to the sn-1 position of sn-glycerol 3-phosphate to form 1-acyl-sn-glycerol 3-phosphate (lysophosphatidic acid or LPA). Third, the enzyme 1-acyl-sn-glycerol-3-phosphate acyltransferase converts LPA into phosphatidic acid (PA or 1,2-diacyl-sn-glycerol 3-phosphate) by esterifying an acyl-group to the sn-2 position of the glycerol backbone. PA is then transferred to the inner mitochondrial membrane to continue cardiolipin synthesis. Fourth, magnesium-dependent phosphatidate cytidylyltransferase catalyzes the conversion of PA into CDP-diacylglycerol. Fifth, CDP-diacylglycerol--glycerol-3-phosphate 3-phosphatidyltransferase synthesizes phosphatidylglycerophosphate (PGP). Sixth, phosphatidylglycerophosphatase and protein-tyrosine phosphatase dephosphorylates PGP to form phosphatidylglycerol (PG). Last, cardiolipin synthase catalyzes the synthesis of cardiolipin by transferring a phosphatidyl group from a second CDP-diacylglycerol to PG. It requires a divalent metal cation cofactor.

## References
PMID 16678169, PMID 21173190, PMID 22409430, PMID 18238778, PMID 16460752, PMID 24549054, PMID 7772607, PMID 14702039, PMID 17974005